One subsystem of Pseudomonas_SEED_model (SystemsBioinformatics/pub-data), a genome-scale metabolic model of Pseudomonas putida KT2440: 18 reactions and 10 genes.
The model file names no subsystems; reactions are grouped by the subsystem or pathway that their identifiers have in BiGG, VMH, KEGG or MetaCyc, so a group may be only a fragment of its pathway.

1. S 3 Hydroxyhexadecanoyl CoA NAD plus oxidoreductase, EC 1.1.1.211, 1.1.1.35
   NAD + (S)-3-Hydroxyhexadecanoyl-CoA ⇌ H+ + NADH + 3-Oxopalmitoyl-CoA  (cytosol_0)
   Genes: ((PP_2136 or PP_2047) and unknown gene) or (PP_2136 or PP_2047)
   Note: PROTEIN_ASSOCIATION:(((PP_2136 or PP_2047) and Unknown) or (PP_2136 or PP_2047))

2. myristoyl CoA acetylCoA C myristoyltransferase, EC 2.3.1.155, 2.3.1.16
   Acetyl-CoA + Myristoyl-CoA ⇌ CoA + 3-Oxopalmitoyl-CoA  (cytosol_0)
   Genes: PP_2215 or (PP_2051 or PP_0582 or PP_3355 or PP_3754 or PP_2137)
   Note: PROTEIN_ASSOCIATION:(PP_2215 or (PP_2051 or PP_0582 or PP_3355 or PP_3754 or PP_2137))

3. Hexanoyl CoA acetyl CoA C acyltransferase, EC 2.3.1.16
   Acetyl-CoA + Hexanoyl-CoA ⇌ CoA + 3-Oxooctanoyl-CoA  (cytosol_0)
   Genes: PP_2215 or (PP_3355 or PP_3754 or PP_2137 or PP_0582 or PP_2051)
   Note: PROTEIN_ASSOCIATION:(PP_2215 or (PP_3355 or PP_3754 or PP_2137 or PP_0582 or PP_2051))

4. S hydroxyoctanoyl CoA NAD plus oxidoreductase, EC 1.1.1.211, 1.1.1.35
   NAD + (S)-Hydroxyoctanoyl-CoA ⇌ H+ + NADH + 3-Oxooctanoyl-CoA  (cytosol_0)
   Genes: (unknown gene and (PP_2136 or PP_2047)) or (PP_2136 or PP_2047)
   Note: PROTEIN_ASSOCIATION:((Unknown and (PP_2136 or PP_2047)) or (PP_2136 or PP_2047))

5. S Hydroxydecanoyl CoA hydro lyase, EC 4.2.1.17, 4.2.1.74
   (S)-Hydroxydecanoyl-CoA ⇌ H2O + (2E)-Decenoyl-CoA  (cytosol_0)
   Genes: PP_3732 or PP_2136 or PP_2047
   Note: PROTEIN_ASSOCIATION:(PP_3732 or PP_2136 or PP_2047)

6. S 3 Hydroxydodecanoyl CoA hydro lyase, EC 4.2.1.17, 4.2.1.74
   (S)-3-Hydroxydodecanoyl-CoA ⇌ H2O + (2E)-Dodecenoyl-CoA  (cytosol_0)
   Genes: PP_3732 or PP_2136 or PP_2047
   Note: PROTEIN_ASSOCIATION:(PP_3732 or PP_2136 or PP_2047)

7. S 3 Hydroxytetradecanoyl CoA NAD plus oxidoreductase, EC 1.1.1.211, 1.1.1.35
   NAD + (S)-3-Hydroxytetradecanoyl-CoA ⇌ H+ + NADH + 3-Oxotetradecanoyl-CoA  (cytosol_0)
   Genes: (unknown gene and (PP_2047 or PP_2136)) or (PP_2047 or PP_2136)
   Note: PROTEIN_ASSOCIATION:((Unknown and (PP_2047 or PP_2136)) or (PP_2047 or PP_2136))

8. Lauroyl CoA acetyl CoA C acyltransferase, EC 2.3.1.16
   Acetyl-CoA + Lauroyl-CoA ⇌ CoA + 3-Oxotetradecanoyl-CoA  (cytosol_0)
   Genes: PP_2215 or (PP_3355 or PP_3754 or PP_2137 or PP_2051 or PP_0582)
   Note: PROTEIN_ASSOCIATION:(PP_2215 or (PP_3355 or PP_3754 or PP_2137 or PP_2051 or PP_0582))

9. S 3 Hydroxyhexadecanoyl CoA hydro lyase, EC 4.2.1.17, 4.2.1.74
   (S)-3-Hydroxyhexadecanoyl-CoA ⇌ H2O + (2E)-Hexadecenoyl-CoA  (cytosol_0)
   Genes: PP_2047 or PP_3732 or PP_2136
   Note: PROTEIN_ASSOCIATION:(PP_2047 or PP_3732 or PP_2136)

10. S hydroxydecanoyl CoA NAD plus oxidoreductase, EC 1.1.1.211, 1.1.1.35
   NAD + (S)-Hydroxydecanoyl-CoA ⇌ H+ + NADH + 3-Oxodecanoyl-CoA  (cytosol_0)
   Genes: ((PP_2136 or PP_2047) and unknown gene) or (PP_2047 or PP_2136)
   Note: PROTEIN_ASSOCIATION:(((PP_2136 or PP_2047) and Unknown) or (PP_2047 or PP_2136))

11. Octanoyl CoA acetyl CoA C acyltransferase, EC 2.3.1.16
   Acetyl-CoA + Octanoyl-CoA ⇌ CoA + 3-Oxodecanoyl-CoA  (cytosol_0)
   Genes: PP_2215 or (PP_0582 or PP_2051 or PP_2137 or PP_3355 or PP_3754)
   Note: PROTEIN_ASSOCIATION:(PP_2215 or (PP_0582 or PP_2051 or PP_2137 or PP_3355 or PP_3754))

12. S Hydroxyoctanoyl CoA hydro lyase, EC 4.2.1.17, 4.2.1.74
   (S)-Hydroxyoctanoyl-CoA ⇌ H2O + (2E)-Octenoyl-CoA  (cytosol_0)
   Genes: PP_2136 or PP_3732 or PP_2047
   Note: PROTEIN_ASSOCIATION:(PP_2136 or PP_3732 or PP_2047)

13. Decanoyl CoA acetyl CoA C acyltransferase, EC 2.3.1.16
   Acetyl-CoA + Decanoyl-CoA ⇌ CoA + 3-Oxododecanoyl-CoA  (cytosol_0)
   Genes: PP_2215 or (PP_3355 or PP_3754 or PP_2137 or PP_2051 or PP_0582)
   Note: PROTEIN_ASSOCIATION:(PP_2215 or (PP_3355 or PP_3754 or PP_2137 or PP_2051 or PP_0582))

14. S 3 hydroxydodecanoyl CoA NAD plus oxidoreductase, EC 1.1.1.211, 1.1.1.35
   NAD + (S)-3-Hydroxydodecanoyl-CoA ⇌ H+ + NADH + 3-Oxododecanoyl-CoA  (cytosol_0)
   Genes: ((PP_2047 or PP_2136) and unknown gene) or (PP_2047 or PP_2136)
   Note: PROTEIN_ASSOCIATION:(((PP_2047 or PP_2136) and Unknown) or (PP_2047 or PP_2136))

15. 3S 3 Hydroxyacyl CoA NAD plus oxidoreductase, EC 1.1.1.-, 1.1.1.211, 1.1.1.35
   NAD + (S)-3-Hydroxyacyl-CoA ⇌ H+ + NADH + 3-Oxoacyl-CoA  (cytosol_0)
   Genes: PP_2047 or PP_2136
   Note: PROTEIN_ASSOCIATION:(PP_2047 or PP_2136)

16. S hydroxyhexanoyl CoA NAD plus oxidoreductase, EC 1.1.1.211, 1.1.1.35
   NAD + (S)-Hydroxyhexanoyl-CoA ⇌ H+ + NADH + 3-Oxohexanoyl-CoA  (cytosol_0)
   Genes: ((PP_2136 or PP_2047) and unknown gene) or (PP_2136 or PP_2047)
   Note: PROTEIN_ASSOCIATION:(((PP_2136 or PP_2047) and Unknown) or (PP_2136 or PP_2047))

17. butanoyl CoA acetyl CoA C butanoyltransferase, EC 2.3.1.16, 2.3.1.9
   Acetyl-CoA + Butyryl-CoA ⇌ CoA + 3-Oxohexanoyl-CoA  (cytosol_0)
   Genes: PP_2215 or (PP_3355 or PP_3754 or PP_2137 or PP_2051 or PP_0582) or (PP_2051 or PP_4636 or PP_3754)
   Note: PROTEIN_ASSOCIATION:(PP_2215 or (PP_3355 or PP_3754 or PP_2137 or PP_2051 or PP_0582) or (PP_2051 or PP_4636 or PP_3754))

18. S 3 Hydroxytetradecanoyl CoA hydro lyase, EC 4.2.1.17, 4.2.1.74
   (S)-3-Hydroxytetradecanoyl-CoA ⇌ H2O + (2E)-Tetradecenoyl-CoA  (cytosol_0)
   Genes: PP_3732 or PP_2136 or PP_2047
   Note: PROTEIN_ASSOCIATION:(PP_3732 or PP_2136 or PP_2047)

Genes: PP_2136, PP_2047, PP_2215, PP_3355, PP_3754, PP_2137, PP_0582, PP_2051, PP_3732, PP_4636

Subsystem: Fatty acid elongation